2702.152 (emmamglass/Gardnerella_Pangenome): Pyruvate metabolism
Organism: Gardnerella vaginalis
4 reactions and 4 genes.
The model file names no subsystems; reactions are grouped by the subsystem or pathway that their identifiers have in BiGG, VMH, KEGG or MetaCyc, so a group may be only a fragment of its pathway.
The model names genes by KEGG entries, such as hde:HDEF_2129. These are probably homologs, not this organism's own genes.

reaction | equation | compartment | EC | gene rule | PMID
rxn33079_c: Glyoxalase Ii | (R)-S-Lactoylglutathione + H2O ⇌ GSH + D-Lactate + H+ | cytosol | 3.1.2.6 | hde:HDEF_2129 | -
rxn01667_c: NTP:pyruvate O2-phosphotransferase | NTP + Pyruvate ⇌ NDP + Phosphoenolpyruvate + H+ | cytosol | 2.7.1.40 | gvg:HMPREF0421_20976 | -
rxn32421_c: Phosphoenolpyruvate Carboxylase | H2O + CO2 + Phosphoenolpyruvate ⇌ Oxaloacetate + Phosphate + H+ | cytosol | 4.1.1.31 | gvg:HMPREF0421_20155 | -
rxn34258_c: Pyruvate Formate Lyase | CoA + Pyruvate ⇌ Formate + Acetyl-CoA | cytosol | 2.3.1.54 | gvg:HMPREF0421_20633 | -